One subsystem of Path2Models BMID000000141839, a genome-scale metabolic model of Escherichia coli O6:K15:H31 (strain 536 / UPEC): 2 reactions and 8 genes.
The model assigns no subsystems; reactions are grouped by the KEGG pathway of their KEGG reaction, so a group may be only a fragment of its pathway. Arrows are two-way because the pipeline did not curate directions.

- H(+) + D-alanyl-D-alanine + ADP + phosphate <-> 2 D-alanine zwitterion + ATP in the intracellular. D-alanine:D-alanine ligase (ADP-forming) (EC 6.3.2.4), encoded by ECP_0094 or ECP_0440 or MetaCyc_GIY5_92_MONOMER or MetaCyc_GIY5_441_MONOMER.
- D-alanine zwitterion <-> L-alanine zwitterion in the intracellular. alanine racemase (EC 5.1.1.1), encoded by ECP_1233 or ECP_4270 or MetaCyc_GIY5_1240_MONOMER or MetaCyc_GIY5_4311_MONOMER.

Genes: ECP_0094, ECP_0440, MetaCyc_GIY5_92_MONOMER, MetaCyc_GIY5_441_MONOMER, ECP_1233, ECP_4270, MetaCyc_GIY5_1240_MONOMER, MetaCyc_GIY5_4311_MONOMER

Subsystem: D-Alanine metabolism